Path2Models BMID000000140414: Ubiquinone and other terpenoid-quinone biosynthesis
Organism: Clostridium cellulolyticum (strain ATCC 35319 / DSM 5812 / JCM 6584 / H10)
5 reactions and 5 genes.
The model assigns no subsystems; reactions are grouped by the KEGG pathway of their KEGG reaction, so a group may be only a fragment of its pathway. Arrows are two-way because the pipeline did not curate directions.

1. L-tyrosine:2-oxoglutarate aminotransferase (MNXR32524_i), EC 2.6.1.1, 2.6.1.5, 2.6.1.57, 2.6.1.9
   2-oxoglutarate + L-tyrosine zwitterion <-> 3-(4-hydroxyphenyl)pyruvate + L-glutamate  (intracellular)
   Genes: Ccel_1965 or Ccel_0383
   KEGG R00734

2. S-adenosyl-L-methionine:3-(all-trans-octaprenyl)benzene-1,2-diol 2-O-methyltransferase (MNXR3953_i), EC 2.1.1.222, 2.1.1.64
   H(+) + 2-methoxy-6-(all-trans-octaprenyl)phenol + S-adenosyl-L-homocysteine <-> S-adenosyl-L-methionine + 3-(all-trans-octaprenyl)benzene-1,2-diol  (intracellular)
   Genes: MetaCyc_GJET_2011_MONOMER
   KEGG R04988

3. R04987 (MNXR15867_i), EC 1.14.13.-
   3-(all-trans-octaprenyl)benzene-1,2-diol + H2O + NADP(+) <-> H(+) + 2-octaprenylphenol + dioxygen + NADPH  (intracellular)
   KEGG R04987

4. 3-octaprenyl-4-hydroxybenzoate carboxy-lyase (MNXR3978_i), EC 4.1.1.-
   H(+) + 4-hydroxy-3-octaprenylbenzoate <-> CO(2) + 2-octaprenylphenol  (intracellular)
   KEGG R04986

5. all-trans-octaprenyl-diphosphate:4-hydroxybenzoate 3-octaprenyltransferase (MNXR55621_i), EC 2.5.1.-, 2.5.1.39
   4-hydroxybenzoate + all-trans-Octaprenyl diphosphate <-> diphosphate(3-) + 4-hydroxy-3-octaprenylbenzoate  (intracellular)
   Genes: MetaCyc_GJET_1138_MONOMER or MetaCyc_GJET_1860_MONOMER
   KEGG R05615